One subsystem of Path2Models BMID000000141568, a genome-scale metabolic model of Gluconacetobacter diazotrophicus (strain ATCC 49037 / DSM 5601 / PAl5): 14 reactions and 27 genes.
The model assigns no subsystems; reactions are grouped by the KEGG pathway of their KEGG reaction, so a group may be only a fragment of its pathway. Arrows are two-way because the pipeline did not curate directions.

1. (S)-3-Hydroxybutanoyl-CoA hydro-lyase, EC 4.2.1.-, 4.2.1.116, 4.2.1.17, 4.2.1.55
   H2O + crotonoyl-CoA(4-) <=> (S)-3-hydroxybutanoyl-CoA(4-)  (intracellular)
   Genes: GDI_1243 or MetaCyc_GJPS_326_MONOMER or MetaCyc_GJPS_686_MONOMER or MetaCyc_GJPS_1265_MONOMER
   KEGG R03026

2. Acetyl-CoA:acetyl-CoA C-acetyltransferase, EC 2.3.1.16, 2.3.1.9
   CoA + acetoacetyl-CoA(4-) <=> 2 acetyl-CoA(4-)  (intracellular)
   Genes: GDI_1240
   KEGG R00238

3. acetaldehyde:NAD+ oxidoreductase (CoA-acetylating), EC 1.2.1.10
   H(+) + NADH(2-) + acetyl-CoA(4-) <=> CoA + acetaldehyde + NAD(+)  (intracellular)
   Genes: MetaCyc_GJPS_317_MONOMER or MetaCyc_GJPS_467_MONOMER or MetaCyc_GJPS_647_MONOMER or MetaCyc_GJPS_827_MONOMER or MetaCyc_GJPS_1309_MONOMER or MetaCyc_GJPS_1553_MONOMER or MetaCyc_GJPS_3340_MONOMER
   KEGG R00228

4. 4-hydroxy-2-oxopentanoate pyruvate-lyase (acetaldehyde-forming), EC 4.1.3.39
   pyruvate + acetaldehyde <=> 4-hydroxy-2-oxopentanoate  (intracellular)
   KEGG R00750

5. R02601, EC 4.2.1.-, 4.2.1.80
   H2O + 2-Hydroxy-2,4-pentadienoate <=> 4-hydroxy-2-oxopentanoate  (intracellular)
   Genes: GDI_2732 or MetaCyc_GJPS_1217_MONOMER or MetaCyc_GJPS_2773_MONOMER
   KEGG R02601

6. benzene,NADH:oxygene 1,2-oxidoreductase, EC 1.14.12.3
   H(+) + NADH(2-) + benzene + dioxygen <=> cis-1,2-dihydrobenzene-1,2-diol + NAD(+)  (intracellular)
   Genes: MetaCyc_GJPS_2722_MONOMER
   KEGG R03543

7. cis-1,2-dihydrobenzene-1,2-diol:NAD+ oxidoreductase, EC 1.3.1.19
   H(+) + NADH(2-) + catechol <=> cis-1,2-dihydrobenzene-1,2-diol + NAD(+)  (intracellular)
   Genes: MetaCyc_GJPS_3815_MONOMER
   KEGG R00812

8. 2-Hydroxymuconate semialdehyde:NAD+ 6-oxidoreductase, EC 1.2.1.-, 1.2.1.32, 1.2.1.85
   2-Hydroxymuconate semialdehyde + H2O + NAD(+) <=> H(+) + NADH(2-) + (3E)-2-oxohex-3-enedioate  (intracellular)
   Genes: MetaCyc_GJPS_647_MONOMER
   KEGG R02762

9. R03966, EC 5.3.2.-, 5.3.2.6
   (3E)-2-oxohex-3-enedioate <=> (3E)-2-oxohex-3-enedioate  (intracellular)
   Genes: GDI_0657
   KEGG R03966

10. 4-Oxalocrotonate carboxy-lyase, EC 4.1.1.77
   H(+) + (3E)-2-oxohex-3-enedioate <=> CO(2) + 2-Hydroxy-2,4-pentadienoate  (intracellular)
   Genes: MetaCyc_GJPS_2773_MONOMER
   KEGG R02602

11. 4-Carboxymuconolactone carboxy-lyase, EC 4.1.1.44
   H(+) + 2-(carboxylatomethyl)-5-oxo-2,5-dihydro-2-furoate(2-) <=> CO(2) + 5-oxo-4,5-dihydro-2-furylacetate  (intracellular)
   Genes: GDI_2770 or GDI_2847 or MetaCyc_GJPS_259_MONOMER or MetaCyc_GJPS_1436_MONOMER or MetaCyc_GJPS_2811_MONOMER or MetaCyc_GJPS_2820_MONOMER or MetaCyc_GJPS_2888_MONOMER
   KEGG R03470

12. 4-carboxymethylbut-3-en-4-olide enol-lactonohydrolase, EC 3.1.1.24
   H2O + 5-oxo-4,5-dihydro-2-furylacetate <=> H(+) + 3-oxoadipate  (intracellular)
   KEGG R02991

13. 2-Carboxy-2,5-dihydro-5-oxofuran-2-acetate lyase (decyclizing), EC 5.5.1.2
   H(+) + 3-carboxy-cis,cis-muconate(3-) <=> 2-(carboxylatomethyl)-5-oxo-2,5-dihydro-2-furoate(2-)  (intracellular)
   Genes: GDI_3627 or MetaCyc_GJPS_3689_MONOMER
   KEGG R03307

14. Protocatechuate:oxygen 3,4-oxidoreductase (decyclizing), EC 1.13.11.3
   2 H(+) + 3-carboxy-cis,cis-muconate(3-) <=> 3,4-dihydroxybenzoate + dioxygen  (intracellular)
   KEGG R01631

Genes: GDI_1243, MetaCyc_GJPS_326_MONOMER, MetaCyc_GJPS_686_MONOMER, MetaCyc_GJPS_1265_MONOMER, GDI_1240, GDI_2732, MetaCyc_GJPS_1217_MONOMER, MetaCyc_GJPS_2773_MONOMER, GDI_3627, MetaCyc_GJPS_3689_MONOMER, GDI_2770, GDI_2847, MetaCyc_GJPS_259_MONOMER, MetaCyc_GJPS_1436_MONOMER, MetaCyc_GJPS_2811_MONOMER, MetaCyc_GJPS_2820_MONOMER, MetaCyc_GJPS_2888_MONOMER, GDI_0657, MetaCyc_GJPS_2722_MONOMER, MetaCyc_GJPS_317_MONOMER, MetaCyc_GJPS_467_MONOMER, MetaCyc_GJPS_647_MONOMER, MetaCyc_GJPS_827_MONOMER, MetaCyc_GJPS_1309_MONOMER, MetaCyc_GJPS_1553_MONOMER, MetaCyc_GJPS_3340_MONOMER, MetaCyc_GJPS_3815_MONOMER

Subsystem: Benzoate degradation